Folate metabolism in Escherichia coli KTE106
Subsystem of AGORA2 Escherichia coli KTE106, a genome-scale metabolic model of Escherichia coli KTE106, version 2.01. It holds 29 reactions and 33 genes.

reaction | equation | compartment | EC | gene rule | PMID
ADCS: 4-amino-4-deoxychorismate synthase | chorismate + L-glutamine → 4-amino-4-deoxychorismate + L-glutamate | cytosol | 2.6.1.85 | 1169374.3.1784_22.peg or 1169374.3.3472_21.peg | -
ADCL: 4-aminobenzoate synthase | 4-amino-4-deoxychorismate → 4-Aminobenzoate + H+ + Pyruvate | cytosol | 4.1.3.38 | 1169374.3.1120.peg | -
DHPS: dihydropteroate synthase | 2-Amino-4-hydroxy-6-hydroxymethyl-7,8-dihydropteridine + 4-Aminobenzoate → Dihydropteroate + H2O | cytosol | 2.5.1.15 | (WI9_RS08745 or WP_000764750.1) or WP_000445208.1 | -
DHFS: dihydrofolate synthase | ATP + Dihydropteroate + L-glutamate → ADP + 7,8-Dihydrofolate + H+ + phosphate | cytosol | 6.3.2.12 | 1169374.3.2412_11_19.peg | -
DHFOR2: dihydrofolate reductase | 7,8-Dihydrofolate + NADP+ ⇌ Folate + NADPH | cytosol | 1.5.1.3 | WI9_RS16900 or (WI9_RS02015 or WI9_RS23825 or WP_000624375.1) | -
DHFR: Dihydrofolate Reductase | 7,8-Dihydrofolate + H+ + NADPH ⇌ NADP+ + 5,6,7,8-Tetrahydrofolate | cytosol | 1.5.1.3 | 1169374.3.4692_12.peg | -
5MTHFGLUNFT: 5-Formyltetrahydrofolate:L-glutamate N-formiminotransferase | 5-formyltetrahydrofolate(2-) + L-glutamate ⇌ H+ + N-Formyl-L-glutamate + 5,6,7,8-Tetrahydrofolate | cytosol | - | WI9_RS08225 or WP_000004425.1 | -
FPGS_tm: TetrahydrofolateL-glutamate gamma-ligase (ADP-forming) | ATP + L-glutamate + 5,6,7,8-Tetrahydrofolate → ADP + H+ + phosphate + Tetrahydrofolyl-[Glu](2) | cytosol | 6.3.2.17 | 1169374.3.2412_11_19.peg | -
GLUFORT: Glutamate formiminotransferase (EC 2.1.2.5) @ Glutamate formyltransferase | 5-Formiminotetrahydrofolate + L-glutamate ⇌ N-Formimidoyl-L-glutamate + H+ + 5,6,7,8-Tetrahydrofolate | cytosol | 2.1.2.5 | WI9_RS08225 or WP_000004425.1 | -
GLYCL: Glycine Cleavage System | Glycine + NAD+ + 5,6,7,8-Tetrahydrofolate → CO2 + 5,10-Methylenetetrahydrofolate + NADH + Ammonium | cytosol | 2.1.2.10 | WI9_RS12220 or WP_001028626.1 | -
METFR: methylenetetrahydrofolate reductase NADPH2 | 5-Methyltetrahydrofolate + NADP+ ⇌ 2 H+ + 5,10-Methylenetetrahydrofolate + NADPH | cytosol | 1.5.1.20 | WI9_RS04710 or WP_000007516.1 | -
MTHFD: Methylenetetrahydrofolate Dehydrogenase (NADP) | 5,10-Methylenetetrahydrofolate + NADP+ ⇌ 5,10-Methenyltetrahydrofolate + NADPH | cytosol | 1.5.1.5 | WI9_RS22235 and WI9_RS22235 | -
FOMETR: aminomethyltransferase | 5-formyltetrahydrofolate(2-) + H+ ⇌ H2O + 5,10-Methenyltetrahydrofolate | cytosol | - | WI9_RS12220 or WP_001028626.1 | -
MTHFC: Methenyltetrahydrofolate Cyclohydrolase | H2O + 5,10-Methenyltetrahydrofolate ⇌ 10-Formyltetrahydrofolate + H+ | cytosol | 3.5.4.9 | WI9_RS22235 and WI9_RS22235 | -
FPGS7: Folylpolyglutamate Synthetase (10Fthf) | 10-Formyltetrahydrofolate + ATP + 4 L-glutamate → 10-formyltetrahydrofolate-[Glu](5) + ADP + 3 H2O + H+ + phosphate | cytosol | 6.3.2.17 | WI9_RS12945 and WI9_RS12945 | -
FTHFD: formyltetrahydrofolate deformylase | 10-Formyltetrahydrofolate + H2O → Formate + H+ + 5,6,7,8-Tetrahydrofolate | cytosol | 3.5.1.10 | WI9_RS18230 or WP_000555849.1 | -
THFHL: rxn03005 | N2-Formyl-N1-(5-phospho-D-ribosyl)glycinamide + 2 H+ + 5,6,7,8-Tetrahydrofolate ⇌ N1-(5-Phospho-D-ribosyl)glycinamide + H2O + 5,10-Methenyltetrahydrofolate | cytosol | - | WI9_RS12220 or WP_001028626.1 | -
FOLD3: dihydropteroate synthase | 2-Amino-4-hydroxy-6-hydroxymethyl-7,8-dihydropteridine diphosphate + 4-Aminobenzoate → Dihydropteroate + Diphosphate | cytosol | 2.5.1.15 | 1169374.3.3293.peg | -
AKP1: alkaline phosphatase (Dihydroneopterin) | 7,8-dihydroneopterin 3-triphosphate(4-) + 3 H2O → Dihydroneopterin + 2 H+ + 3 phosphate | cytosol | 3.1.3.1 | WI9_RS22935 or WP_000814404.1 | -
DHNPA: dihydroneopterin aldolase | Dihydroneopterin → 2-Amino-4-hydroxy-6-hydroxymethyl-7,8-dihydropteridine + glycolaldehyde | cytosol | 4.1.2.25 | 1169374.3.3161_7.peg | -
HPPK: 2-amino-4-hydroxy-6-hydroxymethyldihydropteridine diphosphokinase | 2-Amino-4-hydroxy-6-hydroxymethyl-7,8-dihydropteridine + ATP → 2-Amino-4-hydroxy-6-hydroxymethyl-7,8-dihydropteridine diphosphate + AMP + H+ | cytosol | 2.7.6.3 | 1169374.3.4793.peg | -
DAPMDH: Meso-diaminopimelate D-dehydrogenase | meso-2,6-Diaminoheptanedioate + H2O + NADP+ ⇌ H+ + L-2-Amino-6-oxopimelate + NADPH + Ammonium | cytosol | 1.4.1.16 | 1169374.3.2916.peg | -
DNTPPA: Dihydroneopterin triphosphate pyrophosphatase | 7,8-dihydroneopterin 3-triphosphate(4-) + H2O → Dihydroneopterin monophosphate + H+ + Diphosphate | cytosol | 3.6.1.- | - | -
DNMPPA: Dihydroneopterin monophosphate dephosphorylase | Dihydroneopterin monophosphate + H2O → Dihydroneopterin + phosphate | cytosol | 3.6.1.- | - | -
FTHFCL: 5-Formethyltetrahydrofolate Cyclo-Ligase | 5-formyltetrahydrofolate(2-) + ATP → ADP + 5,10-Methenyltetrahydrofolate + phosphate | cytosol | 6.3.3.2 | WI9_RS10260 or WP_001298273.1 | -
r0120: GTP 7, 8-8, 9-Dihydrolase | GTP + H2O → Formamidopyrimidine nucleoside triphosphate | cytosol | 3.5.4.16 | WI9_RS13730 or (WP_001065680.1 or WI9_RS06090) | -
r0775: Formamidopyrimidine Nucleoside Triphosphate 7, 8-8, 9-Dihydrolase | Formamidopyrimidine nucleoside triphosphate + H2O → 2,5-Diaminopyrimidine nucleoside triphosphate + Formate + H+ | cytosol | 3.5.4.16 | WI9_RS13730 or (WP_001065680.1 or WI9_RS06090) | -
r0777: GTP 7, 8-8, 9-Dihydrolase | 2,5-Diaminopyrimidine nucleoside triphosphate → 2,5-Diamino-6-(5-triphosphoryl-3,4-trihydroxy-2-oxopentyl)- amino-4-oxopyrimidine | cytosol | 3.5.4.16 | WI9_RS13730 or (WP_001065680.1 or WI9_RS06090) | -
r0708: 2-Amino-4-Hydroxy-6- (Erythro-1, 2, 3-Trihydroxypropyl) Dihydropteridine Triphosphate 7, 8-8, 9-Dihydrolase | 7,8-dihydroneopterin 3-triphosphate(4-) + H2O → 2,5-Diamino-6-(5-triphosphoryl-3,4-trihydroxy-2-oxopentyl)- amino-4-oxopyrimidine | cytosol | 3.5.4.16 | WI9_RS13730 or (WI9_RS06090 or WP_001065680.1) | -